One subsystem of Path2Models BMID000000141325, a genome-scale metabolic model of Neosartorya fumigata (strain ATCC MYA-4609 / Af293 / CBS 101355 / FGSC A1100): 6 reactions and 13 genes.
The model assigns no subsystems; reactions are grouped by the KEGG pathway of their KEGG reaction, so a group may be only a fragment of its pathway. Arrows are two-way because the pipeline did not curate directions.

- beta-D-glucose 6-phosphate(2-) <-> 1D-myo-inositol 3-phosphate(2-) in the intracellular. 1D-myo-inositol-3-phosphate lyase (isomerizing) (EC 5.5.1.4), encoded by AFUA_2G01010.
- H2O + 1D-myo-inositol 3-phosphate(2-) <-> myo-inositol + phosphate in the intracellular. 1D-myo-Inositol 3-phosphate phosphohydrolase (EC 3.1.3.25), encoded by AFUA_1G11600 or AFUA_3G04250.
- H(+) + NADH(2-) + 2,4,6/3,5-pentahydroxycyclohexanone <-> myo-inositol + NAD(+) in the intracellular. myo-Inositol:NAD+ 2-oxidoreductase (EC 1.1.1.18), encoded by AFUA_2G10240.
- H(+) + dTDP-4-dehydro-6-deoxy-L-mannose(2-) + NADPH <-> NADP(+) + dTDP-6-deoxy-beta-L-mannose in the intracellular. dTDP-6-deoxy-L-talose:NADP+ 4-oxidoreductase (EC 1.1.1.133, 1.1.1.134), encoded by AFUA_5G02240.
- H(+) + beta-D-glucose 6-phosphate(2-) + ADP <-> ATP + D-glucopyranose in the intracellular. ATP:D-glucose 6-phosphotransferase (EC 2.7.1.1, 2.7.1.2), encoded by AFUA_2G00450 or AFUA_2G05910 or AFUA_2G16330 or glkA [AFUA_6G02230] or hxkB [AFUA_6G03980] or AFUA_7G04040.
- beta-D-glucose 6-phosphate(2-) <-> alpha-D-glucose 1-phosphate(2-) in the intracellular. alpha-D-Glucose 1-phosphate 1,6-phosphomutase (EC 5.4.2.2, 5.4.2.5), encoded by AFUA_2G02120 or pgmA [AFUA_3G11830].

Subsystem: Streptomycin biosynthesis